Thiamine metabolism in Edwardsiella tarda (strain EIB202)
Subsystem of Path2Models BMID000000140397, a genome-scale metabolic model of Edwardsiella tarda (strain EIB202). It holds 12 reactions and 9 genes.
The model assigns no subsystems; reactions are grouped by the KEGG pathway of their KEGG reaction, so a group may be only a fragment of its pathway. Arrows are two-way because the pipeline did not curate directions.

1. L-cysteine:[ThiI] sulfurtransferase, EC 2.8.1.7
   L-cysteine zwitterion + [Enzyme]-cysteine <-> L-alanine zwitterion + [Enzyme]-S-sulfanylcysteine  (intracellular)
   Genes: ETAE_2815

2. R07461
   [Enzyme]-S-sulfanylcysteine + C15813 <-> C15814  (intracellular)
   Genes: ETAE_0982

3. ATP:4-methyl-5-(2-hydroxyethyl)-thiazole 2-phosphotransferase, EC 2.7.1.50
   H(+) + ADP + 4-methyl-5-(2-phosphonatooxyethyl)thiazole(2-) <-> ATP + 5-(2-hydroxyethyl)-4-methylthiazole  (intracellular)
   Genes: ETAE_1058

4. ATP:4-amino-2-methyl-5-phosphomethylpyrimidine phosphotransferase, EC 2.7.4.7
   2-Methyl-4-amino-5-hydroxymethylpyrimidine diphosphate + ADP <-> ATP + 4-amino-2-methyl-5-phosphonatomethylpyrimidine(2-)  (intracellular)
   Genes: ETAE_1059

5. ATP:4-amino-5-hydroxymethyl-2-methylpyrimidine 5-phosphotransferase, EC 2.7.1.49
   H(+) + ADP + 4-amino-2-methyl-5-phosphonatomethylpyrimidine(2-) <-> ATP + 4-amino-5-hydroxymethyl-2-methylpyrimidine  (intracellular)
   Genes: ETAE_1059

6. R03472
   4-amino-5-hydroxymethyl-2-methylpyrimidine <-> 5-amino-1-(5-phosphonato-D-ribosyl)imidazol-3-ium  (intracellular)
   Genes: ETAE_0178

7. 2-methyl-4-amino-5-hydroxymethylpyrimidine-diphosphate:4-methyl-5-(2-phosphoethyl)-thiazole 2-methyl-4-aminopyridine-5-methenyltransferase, EC 2.5.1.3
   H(+) + 2-Methyl-4-amino-5-hydroxymethylpyrimidine diphosphate + 4-methyl-5-(2-phosphonatooxyethyl)thiazole(2-) <-> diphosphate(3-) + thiamine(1+) monophosphate(2-)  (intracellular)
   Genes: ETAE_0177

8. ATP:thiamin-phosphate phosphotransferase, EC 2.7.4.16
   ATP + thiamine(1+) monophosphate(2-) <-> ADP + Thiamine diphosphate  (intracellular)
   Genes: ETAE_0977

9. Thiamin diphosphate phosphohydrolase, EC 3.6.1.15
   H2O + Thiamine diphosphate <-> H(+) + thiamine(1+) monophosphate(2-) + phosphate  (intracellular)
   Genes: ETAE_0977

10. ATP:thiamine phosphotransferase, EC 2.7.1.89
   H(+) + thiamine(1+) monophosphate(2-) + ADP <-> ATP + Thiamine  (intracellular)
   Genes: ETAE_1889

11. thiamin monophosphate phosphohydrolase, EC 3.1.3.-
   H2O + thiamine(1+) monophosphate(2-) <-> phosphate + Thiamine  (intracellular)
   Genes: ETAE_1889

12. 1-Deoxy-D-xylulose-5-phosphate pyruvate-lyase (carboxylating), EC 2.2.1.7
   H(+) + pyruvate + D-glyceraldehyde 3-phosphate <-> CO(2) + 1-deoxy-D-xylulose 5-phosphate(2-)  (intracellular)
   Genes: ETAE_0979